One subsystem of AGORA 1.03 Proteus mirabilis ATCC 29906, a genome-scale metabolic model of Proteus mirabilis ATCC 29906: 22 reactions and 32 genes.

1. aldehyde dehydrogenase (aminoacetaldehyde, nad[c])
   Aminoacetaldehyde + Water + Nicotinamide adenine dinucleotide <=> Glycine + 2 proton + Nicotinamide adenine dinucleotide - reduced  (cytosol)
   Genes: g.2021.peg.836

2. 2-Oxogluterate synthase
   carbon dioxide + Nicotinamide adenine dinucleotide - reduced + Succinyl-CoA => 2-Oxoglutarate + Coenzyme A + Nicotinamide adenine dinucleotide  (cytosol)
   Genes: 525369.4.peg.1341 or 525369.4.peg.1342

3. alcohol dehydrogenase (glycerol), EC 1.1.1.21, 1.1.1.72
   D-Glyceraldehyde + proton + Nicotinamide adenine dinucleotide - reduced <=> Glycerol + Nicotinamide adenine dinucleotide  (cytosol)
   Genes: g.2021.peg.2794 or g.2021.peg.863

4. Dihydroxyacetone phosphotransferase, EC 2.7.1.121
   glycerone + Phosphoenolpyruvate => Dihydroxyacetone phosphate + pyruvate  (cytosol)
   Genes: ((g.2021.peg.1835)) or ((g.2021.peg.1835)) or ((g.2021.peg.1835)) or ((g.2021.peg.1402)) or ((g.2021.peg.1835)) or ((g.2021.peg.1448))

5. Methylglyoxal Synthase, EC 4.2.3.3
   Dihydroxyacetone phosphate => methylglyoxal + hydrogenphosphate  (cytosol)
   Genes: g.2021.peg.557

6. Lactoylglutathione Lyase, EC 4.4.1.5
   Reduced glutathione + methylglyoxal => (R)-S-lactoylglutathionate(1-)  (cytosol)
   Genes: g.2021.peg.1295

7. Hydroxyacylglutathione Hydrolase, EC 3.1.2.6
   Water + (R)-S-lactoylglutathionate(1-) => Reduced glutathione + proton + (R)-lactate  (cytosol)
   Genes: g.2021.peg.698

8. D-Lactate dehydrogenase irreversible
   2 Ferricytochrome c + (R)-lactate => 2 Ferrocytochrome C + 2 proton + pyruvate  (cytosol)
   Genes: g.2021.peg.2034 or g.2021.peg.2814

9. D-Lactate Dehydrogenase, EC 1.1.1.28
   (R)-lactate + Nicotinamide adenine dinucleotide <=> proton + Nicotinamide adenine dinucleotide - reduced + pyruvate  (cytosol)
   Genes: ((g.2021.peg.2034 or g.2021.peg.2814)) or ((g.2021.peg.2034 or g.2021.peg.2814))

10. pyruvate formate lyase, EC 2.3.1.54
   Coenzyme A + pyruvate => Acetyl-CoA + Formate  (cytosol)
   Genes: ((g.2021.peg.3088 or g.2021.peg.1514 or g.2021.peg.868)) or ((g.2021.peg.773 or g.2021.peg.1509))

11. acetaldehyde dehydrogenase (acetylating), EC 1.2.1.10
   acetaldehyde + Coenzyme A + Nicotinamide adenine dinucleotide <=> Acetyl-CoA + proton + Nicotinamide adenine dinucleotide - reduced  (cytosol)
   Genes: g.2021.peg.2794

12. Acetyl-CoA:carbon-dioxide ligase (ADP-forming)
   Acetyl-CoA + Carboxybiotin-carboxyl-carrier protein => Holocarboxylase (biotin covalent bound to Lys residue of apoC) + Malonyl-CoA  (cytosol)
   Genes: (g.2021.peg.3081) and (g.2021.peg.302 or g.2021.peg.1760)

13. phosphotransacetylase, EC 2.3.1.8
   Acetyl-CoA + hydrogenphosphate <=> Acetyl phosphate + Coenzyme A  (cytosol)
   Genes: g.2021.peg.3252

14. acetate kinase, EC 2.7.2.1, 2.7.2.15
   acetate + ATP <=> Acetyl phosphate + ADP  (cytosol)
   Genes: g.2021.peg.3183

15. acylphosphatase (2), EC 3.6.1.7
   Acetyl phosphate + Water => acetate + proton + hydrogenphosphate  (cytosol)
   Genes: g.2021.peg.999

16. Pyrophosphate:acetate phosphotransferase
   acetate + Diphosphate => Acetyl phosphate + hydrogenphosphate  (cytosol)
   Genes: g.2021.peg.992

17. pyruvate oxidase
   Water + pyruvate + Ubiquinone-8 => acetate + carbon dioxide + Ubiquinol-8  (cytosol)
   Genes: g.2021.peg.2592

18. pyruvate decarboxylase, EC 4.1.1.1
   proton + pyruvate => acetaldehyde + carbon dioxide  (cytosol)
   Genes: ((g.2021.peg.2088 or g.2021.peg.87)) or ((g.2021.peg.2088 or g.2021.peg.87))

19. D-lactate dehydrogenase
   (R)-lactate + Ubiquinone-8 => pyruvate + Ubiquinol-8  (cytosol)
   Genes: g.2021.peg.2034 or g.2021.peg.2814

20. S lactate acetaldehyde lyase formate forming, irreversible
   (S)-lactate => acetaldehyde + Formate  (cytosol)
   Genes: g.2021.peg.1711 or g.2021.peg.1028

21. Malic Enzyme (NADP), EC 1.1.1.40
   (S)-malate(2-) + Nicotinamide adenine dinucleotide phosphate => carbon dioxide + Nicotinamide adenine dinucleotide phosphate - reduced + pyruvate  (cytosol)
   Genes: g.2021.peg.3495

22. phosphoenolpyruvate carboxylase, EC 4.1.1.31
   carbon dioxide + Water + Phosphoenolpyruvate => proton + Oxaloacetate + hydrogenphosphate  (cytosol)
   Genes: g.2021.peg.2595

Subsystem: Pyruvate metabolism